Paenibacillus_SEED_model (davidarturolr/BCOM4102): Reactions with no subsystem (part 2 of 3)
Organism: an organism or community that the file does not name
351 reactions and 291 genes.

reaction | equation | compartment | EC | gene rule | PMID
7-methyl-trans-oct-2-enoyl-ACP:NAD+ oxidoreductase (A-specific) | NADH + H+ + 7-methyl-trans-oct-2-enoyl-ACP -> NAD + 7-methyl-octanoyl-ACP | cytosol_0 | 1.3.1.0 | fig|6666666.757261.peg.3603 | -
7-methyl-octanoyl-ACP:malonyl-[acyl-carrier-protein] C-acyltransferase (decarboxylating) | Malonyl-acyl-carrierprotein- + 7-methyl-octanoyl-ACP -> CO2 + ACP + 9-methyl-3-oxo-decanoyl-ACP | cytosol_0 | 2.3.1.0 | (fig|6666666.757261.peg.1844 or fig|6666666.757261.peg.3922) and fig|6666666.757261.peg.3918 | -
9-methyl-3-oxo-decanoyl-ACP:NADP+ oxidoreductase | NADPH + H+ + 9-methyl-3-oxo-decanoyl-ACP <-> NADP + 9-methyl-3-hydroxy-decanoyl-ACP | cytosol_0 | 1.1.1.0 | fig|6666666.757261.peg.3657 | -
9-methyl-3-hydroxy-decanoyl-ACP hydro-lyase | 9-methyl-3-hydroxy-decanoyl-ACP -> 9-methyl-trans-dec-2-enoyl-ACP + H2O | cytosol_0 | 4.2.1.0 | unknown gene | -
9-methyl-trans-dec-2-enoyl-ACP:NAD+ oxidoreductase (A-specific) | NADH + H+ + 9-methyl-trans-dec-2-enoyl-ACP -> NAD + 9-methyl-decanoyl-ACP | cytosol_0 | 1.3.1.0 | fig|6666666.757261.peg.3603 | -
9-methyl-decanoyl-ACP:malonyl-[acyl-carrier-protein] C-acyltransferase (decarboxylating) | Malonyl-acyl-carrierprotein- + 9-methyl-decanoyl-ACP -> CO2 + ACP + 11-methyl-3-oxo-dodecanoyl-ACP | cytosol_0 | 2.3.1.0 | fig|6666666.757261.peg.3918 and (fig|6666666.757261.peg.1844 or fig|6666666.757261.peg.3922) | -
11-methyl-3-oxo-dodecanoyl-ACP:NADP+ oxidoreductase | NADPH + H+ + 11-methyl-3-oxo-dodecanoyl-ACP <-> NADP + 11-methyl-3-hydroxy-dodecanoyl-ACP | cytosol_0 | 1.1.1.0 | fig|6666666.757261.peg.3657 | -
11-methyl-3-hydroxy-dodecanoyl-ACP hydro-lyase | 11-methyl-3-hydroxy-dodecanoyl-ACP -> 11-methyl-trans-dodec-2-enoyl-ACP + H2O | cytosol_0 | 4.2.1.0 | unknown gene | -
11-methyl-trans-dodec-2-enoyl-ACP:NAD+ oxidoreductase (A-specific) | NADH + H+ + 11-methyl-trans-dodec-2-enoyl-ACP -> NAD + 11-methyl-dodecanoyl-ACP | cytosol_0 | 1.3.1.0 | fig|6666666.757261.peg.3603 | -
11-methyl-dodecanoyl-ACP:malonyl-[acyl-carrier-protein] C-acyltransferase (decarboxylating) | Malonyl-acyl-carrierprotein- + 11-methyl-dodecanoyl-ACP -> CO2 + ACP + 13-methyl-3-oxo-tetra-decanoyl-ACP | cytosol_0 | 2.3.1.0 | fig|6666666.757261.peg.3918 and (fig|6666666.757261.peg.1844 or fig|6666666.757261.peg.3922) | -
13-methyl-3-oxo-tetra-decanoyl-ACP:NADP+ oxidoreductase | NADPH + H+ + 13-methyl-3-oxo-tetra-decanoyl-ACP <-> NADP + 13-methyl-3-hydroxy-tetra-decanoyl-ACP | cytosol_0 | 1.1.1.0 | fig|6666666.757261.peg.3657 | -
13-methyl-3-hydroxy-tetra-decanoyl-ACP hydro-lyase | 13-methyl-3-hydroxy-tetra-decanoyl-ACP -> H2O + 13-methyl-trans-tetra-dec-2-enoyl-ACP | cytosol_0 | 4.2.1.0 | unknown gene | -
13-methyl-trans-tetra-dec-2-enoyl-ACP:NAD+ oxidoreductase (A-specific) | NADH + H+ + 13-methyl-trans-tetra-dec-2-enoyl-ACP -> NAD + 13-methyl-tetra-decanoyl-ACP | cytosol_0 | 1.3.1.0 | fig|6666666.757261.peg.3603 | -
13-methyl-tetra-decanoyl-ACP:malonyl-[acyl-carrier-protein] C-acyltransferase (decarboxylating) | Malonyl-acyl-carrierprotein- + 13-methyl-tetra-decanoyl-ACP -> CO2 + ACP + 15-methyl-3-oxo-hexa-decanoyl-ACP | cytosol_0 | 2.3.1.0 | fig|6666666.757261.peg.3918 and (fig|6666666.757261.peg.3922 or fig|6666666.757261.peg.1844) | -
15-methyl-3-oxo-hexa-decanoyl-ACP:NADP+ oxidoreductase | NADPH + H+ + 15-methyl-3-oxo-hexa-decanoyl-ACP <-> NADP + 15-methyl-3-hydroxy-hexa-decanoyl-ACP | cytosol_0 | 1.1.1.0 | fig|6666666.757261.peg.3657 | -
15-methyl-3-hydroxy-hexa-decanoyl-ACP hydro-lyase | 15-methyl-3-hydroxy-hexa-decanoyl-ACP -> H2O + 15-methyl-trans-hexa-dec-2-enoyl-ACP | cytosol_0 | 4.2.1.0 | unknown gene | -
15-methyl-trans-hexa-dec-2-enoyl-ACP:NAD+ oxidoreductase (A-specific) | NADH + H+ + 15-methyl-trans-hexa-dec-2-enoyl-ACP -> NAD + 15-methyl-hexa-decanoyl-ACP | cytosol_0 | 1.3.1.0 | fig|6666666.757261.peg.3603 | -
4-methyl-3-oxo-pentanoyl-ACP:NADP+ oxidoreductase | NADPH + H+ + 4-methyl-3-oxo-pentanoyl-ACP <-> NADP + 4-methyl-3-hydroxy-pentanoyl-ACP | cytosol_0 | 1.1.1.0 | fig|6666666.757261.peg.3657 | -
4-methyl-3-oxo-hexanoyl-ACP:NADP+ oxidoreductase | NADPH + H+ + 4-methyl-3-oxo-hexanoyl-ACP <-> NADP + 4-methyl-3-hydroxy-hexanoyl-ACP | cytosol_0 | 1.1.1.0 | fig|6666666.757261.peg.3657 | -
4-methyl-3-hydroxy-hexanoyl-ACP hydro-lyase | 4-methyl-3-hydroxy-hexanoyl-ACP -> 4-methyl-trans-hex-2-enoyl-ACP + H2O | cytosol_0 | 4.2.1.0 | unknown gene | -
4-methyl-trans-hex-2-enoyl-ACP:NAD+ oxidoreductase (A-specific) | NADH + H+ + 4-methyl-trans-hex-2-enoyl-ACP -> NAD + 4-methyl-hexanoyl-ACP | cytosol_0 | 1.3.1.0 | fig|6666666.757261.peg.3603 | -
4-methyl-hexanoyl-ACP:malonyl-[acyl-carrier-protein] C-acyltransferase (decarboxylating) | Malonyl-acyl-carrierprotein- + 4-methyl-hexanoyl-ACP -> CO2 + ACP + 6-methyl-3-oxo-octanoyl-ACP | cytosol_0 | 2.3.1.0 | (fig|6666666.757261.peg.1844 or fig|6666666.757261.peg.3922) and fig|6666666.757261.peg.3918 | -
6-methyl-3-oxo-octanoyl-ACP:NADP+ oxidoreductase | NADPH + H+ + 6-methyl-3-oxo-octanoyl-ACP <-> NADP + 6-methyl-3-hydroxy-octanoyl-ACP | cytosol_0 | 1.1.1.0 | fig|6666666.757261.peg.3657 | -
6-methyl-3-hydroxy-octanoyl-ACP hydro-lyase | 6-methyl-3-hydroxy-octanoyl-ACP -> H2O + 6-methyl-trans-oct-2-enoyl-ACP | cytosol_0 | 4.2.1.0 | unknown gene | -
6-methyl-trans-oct-2-enoyl-ACP:NAD+ oxidoreductase (A-specific) | NADH + H+ + 6-methyl-trans-oct-2-enoyl-ACP -> NAD + 6-methyl-octanoyl-ACP | cytosol_0 | 1.3.1.0 | fig|6666666.757261.peg.3603 | -
6-methyl-octanoyl-ACP:malonyl-[acyl-carrier-protein] C-acyltransferase (decarboxylating) | Malonyl-acyl-carrierprotein- + 6-methyl-octanoyl-ACP -> CO2 + ACP + 8-methyl-3-oxo-decanoyl-ACP | cytosol_0 | 2.3.1.0 | fig|6666666.757261.peg.3918 and (fig|6666666.757261.peg.3922 or fig|6666666.757261.peg.1844) | -
8-methyl-3-oxo-decanoyl-ACP:NADP+ oxidoreductase | NADPH + H+ + 8-methyl-3-oxo-decanoyl-ACP <-> NADP + 8-methyl-3-hydroxy-decanoyl-ACP | cytosol_0 | 1.1.1.0 | fig|6666666.757261.peg.3657 | -
8-methyl-3-hydroxy-decanoyl-ACP hydro-lyase | 8-methyl-3-hydroxy-decanoyl-ACP -> H2O + 8-methyl-trans-dec-2-enoyl-ACP | cytosol_0 | 4.2.1.0 | unknown gene | -
8-methyl-trans-dec-2-enoyl-ACP:NAD+ oxidoreductase (A-specific) | NADH + H+ + 8-methyl-trans-dec-2-enoyl-ACP -> NAD + 8-methyl-decanoyl-ACP | cytosol_0 | 1.3.1.0 | fig|6666666.757261.peg.3603 | -
8-methyl-decanoyl-ACP:malonyl-[acyl-carrier-protein] C-acyltransferase (decarboxylating) | Malonyl-acyl-carrierprotein- + 8-methyl-decanoyl-ACP -> CO2 + ACP + 10-methyl-3-oxo-dodecanoyl-ACP | cytosol_0 | 2.3.1.0 | fig|6666666.757261.peg.3918 and (fig|6666666.757261.peg.1844 or fig|6666666.757261.peg.3922) | -
10-methyl-3-oxo-dodecanoyl-ACP:NADP+ oxidoreductase | NADPH + H+ + 10-methyl-3-oxo-dodecanoyl-ACP <-> NADP + 10-methyl-3-hydroxy-dodecanoyl-ACP | cytosol_0 | 1.1.1.0 | fig|6666666.757261.peg.3657 | -
10-methyl-3-hydroxy-dodecanoyl-ACP hydro-lyase | 10-methyl-3-hydroxy-dodecanoyl-ACP -> H2O + 10-methyl-trans-dodec-2-enoyl-ACP | cytosol_0 | 4.2.1.0 | unknown gene | -
10-methyl-trans-dodec-2-enoyl-ACP:NAD+ oxidoreductase (A-specific) | NADH + H+ + 10-methyl-trans-dodec-2-enoyl-ACP -> NAD + 10-methyl-dodecanoyl-ACP | cytosol_0 | 1.3.1.0 | fig|6666666.757261.peg.3603 | -
10-methyl-dodecanoyl-ACP:malonyl-[acyl-carrier-protein] C-acyltransferase (decarboxylating) | Malonyl-acyl-carrierprotein- + 10-methyl-dodecanoyl-ACP -> CO2 + ACP + 12-methyl-3-oxo-tetra-decanoyl-ACP | cytosol_0 | 2.3.1.0 | fig|6666666.757261.peg.3918 and (fig|6666666.757261.peg.1844 or fig|6666666.757261.peg.3922) | -
12-methyl-3-oxo-tetra-decanoyl-ACP:NADP+ oxidoreductase | NADPH + H+ + 12-methyl-3-oxo-tetra-decanoyl-ACP <-> NADP + 12-methyl-3-hydroxy-tetra-decanoyl-ACP | cytosol_0 | 1.1.1.0 | fig|6666666.757261.peg.3657 | -
12-methyl-3-hydroxy-tetra-decanoyl-ACP hydro-lyase | 12-methyl-3-hydroxy-tetra-decanoyl-ACP -> H2O + 12-methyl-trans-tetra-dec-2-enoyl-ACP | cytosol_0 | 4.2.1.0 | unknown gene | -
12-methyl-trans-tetra-dec-2-enoyl-ACP:NAD+ oxidoreductase (A-specific) | NADH + H+ + 12-methyl-trans-tetra-dec-2-enoyl-ACP -> NAD + 12-methyl-tetra-decanoyl-ACP | cytosol_0 | 1.3.1.0 | fig|6666666.757261.peg.3603 | -
12-methyl-tetra-decanoyl-ACP:malonyl-[acyl-carrier-protein] C-acyltransferase (decarboxylating) | Malonyl-acyl-carrierprotein- + 12-methyl-tetra-decanoyl-ACP -> CO2 + ACP + 14-methyl-3-oxo-hexa-decanoyl-ACP | cytosol_0 | 2.3.1.0 | fig|6666666.757261.peg.3918 and (fig|6666666.757261.peg.1844 or fig|6666666.757261.peg.3922) | -
14-methyl-3-oxo-hexa-decanoyl-ACP:NADP+ oxidoreductase | NADPH + H+ + 14-methyl-3-oxo-hexa-decanoyl-ACP <-> NADP + 14-methyl-3-hydroxy-hexa-decanoyl-ACP | cytosol_0 | 1.1.1.0 | fig|6666666.757261.peg.3657 | -
14-methyl-3-hydroxy-hexa-decanoyl-ACP hydro-lyase | 14-methyl-3-hydroxy-hexa-decanoyl-ACP -> 14-methyl-trans-hexa-dec-2-enoyl-ACP + H2O | cytosol_0 | 4.2.1.0 | unknown gene | -
14-methyl-trans-hexa-dec-2-enoyl-ACP:NAD+ oxidoreductase (A-specific) | NADH + H+ + 14-methyl-trans-hexa-dec-2-enoyl-ACP -> NAD + 14-methyl-hexa-decanoyl-ACP | cytosol_0 | 1.3.1.0 | fig|6666666.757261.peg.3603 | -
citrate hydroxymutase | Citrate <-> Isocitrate | cytosol_0 | 4.2.1.3 | unknown gene and fig|6666666.757261.peg.1936 and unknown genes | -
(S,S)-Butane-2,3-diol:NAD+ oxidoreductase | NAD + (S,S)-2,3-Butanediol <-> NADH + H+ + (S)-Acetoin | cytosol_0 | - | fig|6666666.757261.peg.1613 or fig|6666666.757261.peg.638 | -
DNA replication | -> DNA replication | cytosol_0 | - | fig|6666666.757261.peg.3873 and fig|6666666.757261.peg.1079 and fig|6666666.757261.peg.3916 and unknown gene and fig|6666666.757261.peg.1061 and fig|6666666.757261.peg.4005 and unknown gene and fig|6666666.757261.peg.1117 and fig|6666666.757261.peg.3029 and (fig|6666666.757261.peg.857 or fig|6666666.757261.peg.4628) and unknown gene and fig|6666666.757261.peg.1084 and (fig|6666666.757261.peg.1034 or fig|6666666.757261.peg.3069) and unknown gene and fig|6666666.757261.peg.1543 and unknown gene and fig|6666666.757261.peg.1085 and fig|6666666.757261.peg.1080 and (fig|6666666.757261.peg.2794 or fig|6666666.757261.peg.4496) and fig|6666666.757261.peg.2370 and unknown gene and fig|6666666.757261.peg.2834 and fig|6666666.757261.peg.3030 | -
ATP:guanidinoethyyl-methyl-phosphate phosphotransferase | ATP + Guanidinoethyl methyl phosphate <-> ADP + H+ + N'-Phosphoguanidinoethyl methyl phosphate | cytosol_0 | 2.7.3.7 | fig|6666666.757261.peg.4488 | -
O-Succinylbenzoyl-CoA 1,4-dihydroxy-2-naphthoate-lyase | Succinylbenzoyl-CoA -> CoA + 1-4-Dihydroxy-2-naphthoate | cytosol_0 | 4.1.3.36 | fig|6666666.757261.peg.1124 | -
anteisopentadecanoyl-UDP-glucosyltransferase (monoglucosyl) | UDP-glucose + 1,2-Dianteisopentadecanoyl-sn-glycerol <-> UDP + Monoglucosyl-1,2 dianteisopentadecanoylglycerol | cytosol_0 | - | fig|6666666.757261.peg.2259 | -
anteisopentadecanoyl-UDP-glucosyltransferase (diglucosyl) | UDP-glucose + Monoglucosyl-1,2 dianteisopentadecanoylglycerol <-> UDP + Diglucosyl-1,2 dianteisopentadecanoylglycerol | cytosol_0 | - | fig|6666666.757261.peg.2259 | -
succinate dehyrdogenase | FADH2 + Ubiquinone-8 -> FAD + H+ + Ubiquinol-8 | cytosol_0 | - | (fig|6666666.757261.peg.2390 and fig|6666666.757261.peg.2389) or fig|6666666.757261.peg.2388 | -
rxn03463 | CMP-N-acetylneuraminate + GT1a <-> CMP + H+ + GQ1 | cytosol_0 | 2.4.99.8 | fig|6666666.757261.peg.2938 or fig|6666666.757261.peg.1602 | -
Acylneuraminyl hydrolase | Neu5Ac + GT1b <-> H2O + GQ1 | cytosol_0 | 3.2.1.18 | fig|6666666.757261.peg.2056 or fig|6666666.757261.peg.1643 or fig|6666666.757261.peg.1340 or fig|6666666.757261.peg.3799 or fig|6666666.757261.peg.2055 or fig|6666666.757261.peg.4657 | -
Lactose galactohydrolase | H2O + LACT <-> D-Glucose + Galactose | cytosol_0 | 3.2.1.108, 3.2.1.23 | (fig|6666666.757261.peg.1954 or fig|6666666.757261.peg.1233 or fig|6666666.757261.peg.288 or fig|6666666.757261.peg.1468 or fig|6666666.757261.peg.3130 or fig|6666666.757261.peg.1459 or fig|6666666.757261.peg.1833 or fig|6666666.757261.peg.4398 or fig|6666666.757261.peg.540 or fig|6666666.757261.peg.247 or fig|6666666.757261.peg.4262 or fig|6666666.757261.peg.2758) or (fig|6666666.757261.peg.2758 or fig|6666666.757261.peg.4262 or fig|6666666.757261.peg.247 or fig|6666666.757261.peg.540 or fig|6666666.757261.peg.1459 or fig|6666666.757261.peg.1833 or fig|6666666.757261.peg.4398 or fig|6666666.757261.peg.288 or fig|6666666.757261.peg.1233 or fig|6666666.757261.peg.1468 or fig|6666666.757261.peg.3130 or fig|6666666.757261.peg.1954) | -
D glucose aldose ketose isomerase | D-Glucose <-> D-Fructose | cytosol_0 | 5.3.1.5 | fig|6666666.757261.peg.2241 or fig|6666666.757261.peg.4588 | -
ATP:D-fructose 6-phosphotransferase | ATP + D-Fructose <-> ADP + H+ + D-fructose-6-phosphate | cytosol_0 | 2.7.1.1, 2.7.1.4 | fig|6666666.757261.peg.2703 | -
ADP:D-fructose-6-phosphate 1-phosphotransferase | ADP + D-fructose-6-phosphate <-> AMP + 2 H+ + D-fructose-1,6-bisphosphate | cytosol_0 | 2.7.1.146 | fig|6666666.757261.peg.521 or fig|6666666.757261.peg.4323 or fig|6666666.757261.peg.3892 or fig|6666666.757261.peg.3154 or fig|6666666.757261.peg.4331 | -
D-Mannitol-1-phosphate:NAD+ 5-oxidoreductase | NAD + D-mannitol-1-phosphate <-> NADH + H+ + D-fructose-6-phosphate | cytosol_0 | 1.1.1.17 | fig|6666666.757261.peg.2410 or fig|6666666.757261.peg.2410 | -
D mannose 6 phosphate aldose ketose isomerase | D-mannose-6-phosphate <-> D-fructose-6-phosphate | cytosol_0 | 5.3.1.8 | fig|6666666.757261.peg.4572 | -
D glucose 6 phosphate aldose ketose isomerase | D-glucose-6-phosphate <-> D-fructose-6-phosphate | cytosol_0 | 5.3.1.9 | fig|6666666.757261.peg.4588 | -
beta D fructose 2 6 bisphosphate 2 phosphohydrolase | H2O + D-Fructose 2,6-bisphosphate <-> Phosphate + 2 H+ + D-fructose-6-phosphate | cytosol_0 | 3.1.3.46 | fig|6666666.757261.peg.736 | -
beta-glucosidase (methyl-alpha-D-glucoside) | H2O + alpha-Methyl-D-glucoside <-> D-Glucose + Methanol | cytosol_0 | 3.2.1.21 | fig|6666666.757261.peg.2056 or fig|6666666.757261.peg.1643 or fig|6666666.757261.peg.1340 or fig|6666666.757261.peg.3799 or fig|6666666.757261.peg.2055 or fig|6666666.757261.peg.4657 | -
beta-glucosidase | H2O + beta-Methylglucoside <-> D-Glucose + Methanol | cytosol_0 | 3.2.1.21 | fig|6666666.757261.peg.2055 or fig|6666666.757261.peg.4657 or fig|6666666.757261.peg.1643 or fig|6666666.757261.peg.2056 or fig|6666666.757261.peg.3799 or fig|6666666.757261.peg.1340 | -
Cyanoglycoside glucohydrolase | H2O + Cyanoglycoside <-> D-Glucose + Cyanohydrin | cytosol_0 | 3.2.1.21 | fig|6666666.757261.peg.2169 | -
Gal beta1 3GalNAc beta1 4Gal beta1 4Glc beta1 1Cer galactohydrolase | H2O + GA1 <-> Galactose + GA2 | cytosol_0 | 3.2.1.23 | fig|6666666.757261.peg.1833 or fig|6666666.757261.peg.1459 or fig|6666666.757261.peg.4398 or fig|6666666.757261.peg.1233 or fig|6666666.757261.peg.288 or fig|6666666.757261.peg.1468 or fig|6666666.757261.peg.3130 or fig|6666666.757261.peg.1954 or fig|6666666.757261.peg.2758 or fig|6666666.757261.peg.247 or fig|6666666.757261.peg.4262 or fig|6666666.757261.peg.540 | -
rxn06752 | H2O + GM2 <-> Neu5Ac + GA2 | cytosol_0 | 3.2.1.18 | fig|6666666.757261.peg.2056 or fig|6666666.757261.peg.1643 or fig|6666666.757261.peg.1340 or fig|6666666.757261.peg.3799 or fig|6666666.757261.peg.4657 or fig|6666666.757261.peg.2055 | -
rxn06394 | Neu5Ac + LacCer <-> H2O + GM3 | cytosol_0 | 3.2.1.18 | fig|6666666.757261.peg.1643 or fig|6666666.757261.peg.2056 or fig|6666666.757261.peg.3799 or fig|6666666.757261.peg.1340 or fig|6666666.757261.peg.4657 or fig|6666666.757261.peg.2055 | -
rxn03467 | H2O + GT1b <-> Neu5Ac + GD1b | cytosol_0 | 3.2.1.18 | fig|6666666.757261.peg.4657 or fig|6666666.757261.peg.2055 or fig|6666666.757261.peg.2056 or fig|6666666.757261.peg.1643 or fig|6666666.757261.peg.1340 or fig|6666666.757261.peg.3799 | -
rxn06760 | Neu5Ac + GM1 <-> H2O + GD1a | cytosol_0 | 3.2.1.18 | fig|6666666.757261.peg.4657 or fig|6666666.757261.peg.2055 or fig|6666666.757261.peg.1643 or fig|6666666.757261.peg.2056 or fig|6666666.757261.peg.3799 or fig|6666666.757261.peg.1340 | -
rxn03185 | CMP-N-acetylneuraminate + GD1a <-> CMP + H+ + GT1b | cytosol_0 | 2.4.99.8 | fig|6666666.757261.peg.2938 or fig|6666666.757261.peg.1602 | -
rxn06759 | CMP-N-acetylneuraminate + GM1 <-> CMP + H+ + GD1b | cytosol_0 | 2.4.99.8 | fig|6666666.757261.peg.2938 or fig|6666666.757261.peg.1602 | -
ATP:nucleoside-phosphate phosphotransferase | ATP + Nucleoside phosphate <-> ADP + NDP | cytosol_0 | 2.7.4.4 | fig|6666666.757261.peg.4009 | -
Methyltransferase | S-Adenosyl-L-methionine + Tetrahydropteroyltri-L-glutamate -> S-Adenosyl-homocysteine + H+ + 5-Methyltetrahydropteroyltri-L-glutamate | cytosol_0 | 2.1.1.- | fig|6666666.757261.peg.553 or fig|6666666.757261.peg.4637 | -
diacylglycerol kinase (n-C14:1) | ATP + 1,2-Diacyl-sn-glycerol ditetradec-7-enoyl <-> ADP + 1,2-ditetradec-7-enoyl-sn-glycerol 3-phosphate | cytosol_0 | 2.7.1.107 | fig|6666666.757261.peg.2870 | -
CDP-diacylglycerol synthetase (n-C14:1) | CTP + 1,2-ditetradec-7-enoyl-sn-glycerol 3-phosphate <-> PPi + H+ + CDP-1,2-ditetradec-7-enoylglycerol | cytosol_0 | 2.7.7.41 | fig|6666666.757261.peg.3826 or fig|6666666.757261.peg.1345 | -
Phosphatidylserine syntase (n-C14:1) | L-Serine + CDP-1,2-ditetradec-7-enoylglycerol -> CMP + 2 H+ + phosphatidylserine ditetradec-7-enoyl | cytosol_0 | 2.7.8.8 | fig|6666666.757261.peg.844 | -
Phosphatidylserine decarboxylase (n-C14:1) | 2 H+ + phosphatidylserine ditetradec-7-enoyl <-> CO2 + phosphatidylethanolamine ditetradec-7-enoyl | cytosol_0 | 4.1.1.65 | fig|6666666.757261.peg.4508 | -
Formate:dihydrofolate ligase (ADP-forming) | ATP + Formate + Dihydrofolate <-> ADP + Phosphate + 10-Formyldihydrofolate | cytosol_0 | 6.3.4.17 | fig|6666666.757261.peg.2725 | -
O3 acetyl L serine thiosulfate 2 amino 2 carboxyethyltransferase reducing L cysteine forming | H2S2O3 + O-Acetyl-L-serine + trdrd -> Acetate + H+ + Sulfite + L-Cysteine + trdox | cytosol_0 | 2.5.1.47, 2.5.1.49 | fig|6666666.757261.peg.2554 or fig|6666666.757261.peg.4527 or fig|6666666.757261.peg.1015 | -
O3-Acetyl-L-serine acetate-lyase (adding 3,4-dihydroxypyridin-1-yl) | O-Acetyl-L-serine + 3,4-Dihydroxypyridine <-> Acetate + 2 H+ + 3-(3,4-Dihydroxypyridin-1-yl)-L-alanine | cytosol_0 | 2.5.1.52 | fig|6666666.757261.peg.901 | -
4-Methylumbelliferyl-acetate acylhydrolase | H2O + 4-Methylumbelliferyl acetate <-> Acetate + H+ + Hymecromone | cytosol_0 | 3.1.1.56 | fig|6666666.757261.peg.3291 | -
ADP:alpha-D-aldose-1-phosphate adenylyltransferase | ADP + Glucose-1-phosphate <-> Phosphate + ADPglucose | cytosol_0 | 2.7.7.36 | fig|6666666.757261.peg.771 | -
glycogen synthase (ADPGlc) | ADPglucose + glycogen(n-1) <-> ADP + Glycogen | cytosol_0 | 2.4.1.21 | fig|6666666.757261.peg.2894 | -
thiomorpholine-3-carboxylate:NADP+ 5,6-oxidoreductase | NADP + Thiomorpholine 3-carboxylate <-> NADPH + H+ + 3,4-Dehydrothiomorpholine-3-carboxylate | cytosol_0 | 1.5.1.25 | fig|6666666.757261.peg.43 | -
thiomorpholine-3-carboxylate:NAD+ 5,6-oxidoreductase | NAD + Thiomorpholine 3-carboxylate <-> NADH + H+ + 3,4-Dehydrothiomorpholine-3-carboxylate | cytosol_0 | 1.5.1.25 | fig|6666666.757261.peg.43 | -
rxn02687 | NAD + (R)-Mandelate <-> NADH + H+ + Benzoylformate | cytosol_0 | 1.1.1.379, 1.2.1.- | fig|6666666.757261.peg.3803 | -
anteisoheptadecanoyl-UDP-glucosyltransferase (monoglucosyl) | UDP-glucose + 1,2-Dianteisoheptadecanoyl-sn-glycerol <-> UDP + Monoglucosyl-1,2 dianteisoheptadecanoylglycerol | cytosol_0 | - | fig|6666666.757261.peg.2259 | -
anteisoheptadecanoyl-UDP-glucosyltransferase (diglucosyl) | UDP-glucose + Monoglucosyl-1,2 dianteisoheptadecanoylglycerol <-> UDP + Diglucosyl-1,2 dianteisoheptadecanoylglycerol | cytosol_0 | - | fig|6666666.757261.peg.2259 | -
anteisoheptadecanoyl-lipoteichoic acid synthesis (n=24), linked, unsubstituted | 24 CDPglycerol + Diglucosyl-1,2 dianteisoheptadecanoylglycerol -> Anteisoheptadecanoyllipoteichoic acid (n=24), linked, unsubstituted + 24 H+ + 24 CMP | cytosol_0 | 2.7.8.12 | unknown gene | -
anteisoheptadecanoyl-lipoteichoic acid synthesis (n=24), linked, glucose substituted | 24 UDP-glucose + Anteisoheptadecanoyllipoteichoic acid (n=24), linked, unsubstituted -> Anteisoheptadecanoyllipoteichoic acid (n=24), linked, glucose substituted + 24 UDP | cytosol_0 | 2.4.1.52 | unknown gene | -
anteisoheptadecanoyl-lipoteichoic acid synthesis (n=24), unlinked, D-alanine substituted | Anteisoheptadecanoyllipoteichoic acid (n=24), linked, unsubstituted + 24 ATP + 24 D-Alanine -> 24 AMP + 24 PPi + Anteisoheptadecanoyllipoteichoic acid (n=24), linked, D-alanine substituted + 48 H+ | cytosol_0 | - | unknown gene | -
anteisoheptadecanoyl-lipoteichoic acid synthesis (n=24), linked, N-acetylglucosamine substituted | 24 UDP-N-acetylglucosamine + Anteisoheptadecanoyllipoteichoic acid (n=24), linked, unsubstituted -> 24 UDP + Anteisoheptadecanoyllipoteichoic acid (n=24), linked, N-acetyl-D-glucosamine | cytosol_0 | 2.7.8.- | unknown gene | -
reduced riboflavin NAD plus oxidoreductase | NADH + 2 H+ + Riboflavin <-> NAD + Reduced riboflavin | cytosol_0 | 1.5.1.30, 1.5.1.41 | fig|6666666.757261.peg.2935 | -
NAD kinase (dTTP) | NAD + TTP <-> NADP + H+ + dTDP | cytosol_0 | 2.7.1.23 | fig|6666666.757261.peg.4617 | -
methionyl aminopeptidase | H2O + gly-pro-L -> Glycine + L-Proline | cytosol_0 | - | (fig|6666666.757261.peg.789 or fig|6666666.757261.peg.1284 or fig|6666666.757261.peg.4629 or fig|6666666.757261.peg.457) or fig|6666666.757261.peg.4555 or fig|6666666.757261.peg.2917 | -
FACOAL150(anteiso) | ATP + CoA + fa4 -> PPi + AMP + fa4coa | cytosol_0 | 6.2.1.3 | fig|6666666.757261.peg.679 or fig|6666666.757261.peg.3322 or fig|6666666.757261.peg.3527 or fig|6666666.757261.peg.461 | -
lactate oxidation | L-Lactate + Ubiquinone-8 -> Pyruvate + Ubiquinol-8 | cytosol_0 | 1.1.2.3 | fig|6666666.757261.peg.1573 | -
(1-Hydroxycyclohexan-1-yl)acetyl-CoA cyclohexanone-lyase | (1-Hydroxycyclohexan-1-yl)acetyl-CoA <-> Acetyl-CoA + H+ + Cyclohexanone | cytosol_0 | 4.1.3.35 | fig|6666666.757261.peg.4540 | -
Acetyl-CoA:carbon-dioxide ligase (ADP-forming) | Acetyl-CoA + Carboxybiotin-carboxyl-carrier protein -> Malonyl-CoA + Holo-[carboxylase] | cytosol_0 | 6.4.1.2 | fig|6666666.757261.peg.4493 and fig|6666666.757261.peg.4492 | -
biotin-carboxyl-carrier-protein:carbon-dioxide ligase (ADP-forming) | ATP + H2CO3 + Holo-[carboxylase] <-> ADP + Phosphate + H+ + Carboxybiotin-carboxyl-carrier protein | cytosol_0 | 6.3.4.14 | fig|6666666.757261.peg.2930 and fig|6666666.757261.peg.2929 and unknown gene and fig|6666666.757261.peg.3111 | -
isopentadecanoyl-Diacylglycerol kinase | ATP + 1,2-Diisopentadecanoyl-sn-glycerol <-> ADP + 1,2-diisopentadecanoyl-sn-glycerol 3-phosphate | cytosol_0 | 2.7.1.107 | fig|6666666.757261.peg.2870 | -
isopentadecanoyl-phosphatidate cytidylyltransferase | CTP + 1,2-diisopentadecanoyl-sn-glycerol 3-phosphate <-> PPi + H+ + CDP-1,2-diisopentadecanoylglycerol | cytosol_0 | 2.7.7.41 | fig|6666666.757261.peg.1345 or fig|6666666.757261.peg.3826 | -
isopentadecanoyl-CDPdiacylglycerol-serine O-phosphatidyltransferase | L-Serine + CDP-1,2-diisopentadecanoylglycerol -> CMP + 2 H+ + Diisopentadecanoylphosphatidylserine | cytosol_0 | 2.7.8.8 | fig|6666666.757261.peg.844 | -
isopentadecanoyl-phosphatidylserine decarboxylase | 2 H+ + Diisopentadecanoylphosphatidylserine <-> CO2 + Diisopentadecanoylphosphatidylethanolamine | cytosol_0 | 4.1.1.65 | fig|6666666.757261.peg.4508 | -
Biuret amidohydrolase | H2O + H+ + Biuret <-> CO2 + NH3 + Urea | cytosol_0 | 3.5.1.84 | fig|6666666.757261.peg.4004 | -
D ribose aldose ketose isomerase | D-Ribose <-> D-Ribulose | cytosol_0 | 5.3.1.20 | fig|6666666.757261.peg.3084 | -
diacylglycerol kinase (n-C18:1) | ATP + 1,2-Diacyl-sn-glycerol dioctadec-11-enoyl <-> ADP + 1,2-dioctadec-11-enoyl-sn-glycerol 3-phosphate | cytosol_0 | 2.7.1.107 | fig|6666666.757261.peg.2870 | -
CDP-diacylglycerol synthetase (n-C18:1) | CTP + 1,2-dioctadec-11-enoyl-sn-glycerol 3-phosphate <-> PPi + H+ + CDP-1,2-dioctadec-11-enoylglycerol | cytosol_0 | 2.7.7.41 | fig|6666666.757261.peg.1345 or fig|6666666.757261.peg.3826 | -
Phosphatidylserine syntase (n-C18:1) | L-Serine + CDP-1,2-dioctadec-11-enoylglycerol -> CMP + 2 H+ + phosphatidylserine dioctadec-11-enoyl | cytosol_0 | 2.7.8.8 | fig|6666666.757261.peg.844 | -
Phosphatidylserine decarboxylase (n-C18:1) | 2 H+ + phosphatidylserine dioctadec-11-enoyl <-> CO2 + phosphatidylethanolamine dioctadec-11-enoyl | cytosol_0 | 4.1.1.65 | fig|6666666.757261.peg.4508 | -
diacylglycerol kinase (n-C16:0) | ATP + 1,2-Diacyl-sn-glycerol dihexadecanoyl <-> ADP + 1,2-dihexadecanoyl-sn-glycerol 3-phosphate | cytosol_0 | 2.7.1.107 | fig|6666666.757261.peg.2870 | -
CDP-diacylglycerol synthetase (n-C16:0) | CTP + 1,2-dihexadecanoyl-sn-glycerol 3-phosphate <-> PPi + H+ + CDP-1,2-dihexadecanoylglycerol | cytosol_0 | 2.7.7.41 | fig|6666666.757261.peg.3826 or fig|6666666.757261.peg.1345 | -
Phosphatidylserine syntase (n-C16:0) | L-Serine + CDP-1,2-dihexadecanoylglycerol -> CMP + 2 H+ + phosphatidylserine dihexadecanoyl | cytosol_0 | 2.7.8.8 | fig|6666666.757261.peg.844 | -
Phosphatidylserine decarboxylase (n-C16:0) | 2 H+ + phosphatidylserine dihexadecanoyl <-> CO2 + phosphatidylethanolamine dihexadecanoyl | cytosol_0 | 4.1.1.65 | fig|6666666.757261.peg.4508 | -
14-methyl-trans-pentadec-2-enoyl-ACP:NAD+ oxidoreductase (A-specific) | NADH + H+ + 14-methyl-trans-pentadec-2-enoyl-ACP -> NAD + 14-methyl-pentadecanoyl-ACP | cytosol_0 | 1.3.1.0 | fig|6666666.757261.peg.3603 | -
N-Methyl-2-oxoglutaramate methylamidohydrolase | H2O + N-Methyl-2-oxoglutaramate <-> 2-Oxoglutarate + Methanamine | cytosol_0 | 3.5.1.36 | fig|6666666.757261.peg.1180 or fig|6666666.757261.peg.173 | -
N-Methylhexanamide amidohydrolase | H2O + N-Methylhexanamide <-> Methanamine + Hexanoate | cytosol_0 | 3.5.1.39 | fig|6666666.757261.peg.3786 | -
Undecaprenyl-diphospho-N-acetylmuramoyl-(N-acetylglucosamine)- | ATP + NH3 + Undecaprenyl-diphospho-N-acetylmuramoyl-(N-acetylglucosamine)-L-alanyl-D-glutamyl-L-lysyl-D-alanyl-D-alanine -> ADP + Phosphate + H+ + Undecaprenyl-diphospho-N-acetylmuramoyl-(N-acetylglucosamine)-L-alanyl-D-glutaminyl-L-lysyl-D-alanyl-D-alanine | cytosol_0 | 6.3.1.2 | fig|6666666.757261.peg.3246 or fig|6666666.757261.peg.2428 | -
AMP sulfite thioredoxin disulfide oxidoreductaseadenosine 5 phosphosulfate forming | APS + trdrd -> AMP + H+ + Sulfite + trdox | cytosol_0 | 1.8.4.10 | fig|6666666.757261.peg.772 and unknown gene | -
10-methyl-trans-undec-2-enoyl-ACP:NAD+ oxidoreductase (A-specific) | NADH + H+ + 10-methyl-trans-undec-2-enoyl-ACP -> NAD + 10-methyl-undecanoyl-ACP | cytosol_0 | 1.3.1.0 | fig|6666666.757261.peg.3603 | -
10-methyl-undecanoyl-ACP:malonyl-[acyl-carrier-protein] C-acyltransferase (decarboxylating) | Malonyl-acyl-carrierprotein- + 10-methyl-undecanoyl-ACP -> CO2 + ACP + 12-methyl-3-oxo-tridecanoyl-ACP | cytosol_0 | 2.3.1.0 | fig|6666666.757261.peg.3918 and (fig|6666666.757261.peg.3922 or fig|6666666.757261.peg.1844) | -
12-methyl-3-oxo-tridecanoyl-ACP:NADP+ oxidoreductase | NADPH + H+ + 12-methyl-3-oxo-tridecanoyl-ACP <-> NADP + 12-methyl-3-hydroxy-tridecanoyl-ACP | cytosol_0 | 1.1.1.0 | fig|6666666.757261.peg.3657 | -
6-methyl-trans-hept-2-enoyl-ACP:NAD+ oxidoreductase (A-specific) | NADH + H+ + 6-methyl-trans-hept-2-enoyl-ACP -> NAD + 6-methyl-heptanoyl-ACP | cytosol_0 | 1.3.1.0 | fig|6666666.757261.peg.3603 | -
6-methyl-heptanoyl-ACP:malonyl-[acyl-carrier-protein] C-acyltransferase (decarboxylating) | Malonyl-acyl-carrierprotein- + 6-methyl-heptanoyl-ACP -> CO2 + ACP + 8-methyl-3-oxo-nonanoyl-ACP | cytosol_0 | 2.3.1.0 | (fig|6666666.757261.peg.3922 or fig|6666666.757261.peg.1844) and fig|6666666.757261.peg.3918 | -
8-methyl-3-oxo-nonanoyl-ACP:NADP+ oxidoreductase | NADPH + H+ + 8-methyl-3-oxo-nonanoyl-ACP <-> NADP + 8-methyl-3-hydroxy-nonanoyl-ACP | cytosol_0 | 1.1.1.0 | fig|6666666.757261.peg.3657 | -